starch biosynthesis in an organism or community that the file does not name
Subsystem of miBC2022_Anaerocaecibacter_muris_CLA_AA_M11-draft (thh32/MiMiC2), a genome-scale metabolic model of an organism or community that the file does not name. It holds 14 reactions and 6 genes.

reaction | equation | compartment | EC | gene rule | PMID
ATP:alpha-D-glucose-1-phosphate adenylyltransferase | ATP + Glucose-1-phosphate ⇌ PPi + ADPglucose | cytosol | 2.7.7.27 | NODE_5_length_175385_cov_428.275281_104710_105882 | -
glycogen synthase (ADPGlc) | ADPglucose + glycogen(n-1) → ADP + Glycogen | cytosol | 2.4.1.21 | NODE_5_length_175385_cov_428.275281_107213_108628 or NODE_7_length_114401_cov_452.492285_34604_36034 | -
1,4-alpha-glucan branching enzyme | Amylose ⇌ Glycogen | cytosol | 2.4.1.18 | NODE_7_length_114401_cov_452.492285_32413_34236 | -
alpha-D-Glucose 1-phosphate 1,6-phosphomutase | Glucose-1-phosphate ⇌ D-glucose-6-phosphate | cytosol | 5.4.2.2, 2.7.5.1 | NODE_2_length_399085_cov_448.486211_287121_288575 | -
D-glucose-6-phosphate aldose-ketose-isomerase | D-glucose-6-phosphate ⇌ D-fructose-6-phosphate | cytosol | 5.3.1.9 | NODE_1_length_400106_cov_444.264081_397449_398777 | -
beta-D-Glucose 6-phosphate ketol-isomerase | beta-D-Glucose 6-phosphate ⇌ D-fructose-6-phosphate | cytosol | 5.3.1.9 | NODE_1_length_400106_cov_444.264081_397449_398777 | -
alpha-D-Glucose 6-phosphate ketol-isomerase | D-glucose-6-phosphate ⇌ beta-D-Glucose 6-phosphate | cytosol | 5.3.1.9 | NODE_1_length_400106_cov_444.264081_397449_398777 | -
alpha-D-glucose 1,6-phosphomutase | Glucose-1-phosphate ⇌ beta-D-Glucose 6-phosphate | cytosol | 5.4.2.2, 2.7.5.1 | NODE_2_length_399085_cov_448.486211_287121_288575 | -
D-Ribose 1,5-phosphomutase | Ribose 1-phosphate ⇌ ribose-5-phosphate | cytosol | 5.4.2.2, 2.7.5.1 | NODE_2_length_399085_cov_448.486211_287121_288575 | -
alpha-D-Hexose 1-phosphate 1,6-phosphomutase | alpha-D-Hexose 1-phosphate ⇌ alpha-D-Hexose 6-phosphate | cytosol | 5.4.2.2, 2.7.5.1 | NODE_2_length_399085_cov_448.486211_287121_288575 | -
1,4-alpha-glucan branching enzyme (glycogen -> bglycogen) | branching glycogen → Glycogen | cytosol | 2.4.1.18 | NODE_7_length_114401_cov_452.492285_32413_34236 | -
D-Ribose 1,5-phosphomutase | Ribose 1-phosphate ⇌ alpha-D-Ribose 5-phosphate | cytosol | 5.4.2.2, 2.7.5.1 | NODE_2_length_399085_cov_448.486211_287121_288575 | -
alpha-D-Glucose 6-phosphate ketol-isomerase | 6-O-phosphonato-alpha-D-glucopyranose ⇌ 6-O-phosphonato-beta-D-fructofuranose | cytosol | 5.3.1.9 | NODE_1_length_400106_cov_444.264081_397449_398777 | -
rxn90051_c0 | H2O + 4 ATP + 4 Glucose-1-phosphate → 4 ADP + 4 PPi + glycogen(n-1) | cytosol | 2.4.1.21 | NODE_5_length_175385_cov_428.275281_107213_108628 or NODE_7_length_114401_cov_452.492285_34604_36034 | -

Genes: NODE_1_length_400106_cov_444.264081_397449_398777, NODE_5_length_175385_cov_428.275281_104710_105882, NODE_2_length_399085_cov_448.486211_287121_288575, NODE_7_length_114401_cov_452.492285_32413_34236, NODE_5_length_175385_cov_428.275281_107213_108628, NODE_7_length_114401_cov_452.492285_34604_36034